EMBL GEMs Turicibacter sanguinis 2789STDY5834851: Aromatic Compound degradation
Organism: Turicibacter sanguinis 2789STDY5834851
6 reactions and 1 gene.
The model file names no subsystems; reactions are grouped by the subsystem or pathway that their identifiers have in BiGG, VMH, KEGG or MetaCyc, so a group may be only a fragment of its pathway.

- CoA + 4 H+ + O-Succinylbenzoyl-CoA ⇌ Succinyl-CoA + Benzoyl-CoA in the cytosol. Benzoylsuccinyl-CoA thiolase, no gene assigned.
- H2O + NAD+ + Benzaldehyde → 2 H+ + NADH + Benzoate in the cytosol. Benzaldehyde dehydrogenase (EC 1.2.1.29), encoded by WP_055275095.1.
- ATP + CoA + 4 H+ + Benzoate → AMP + Diphosphate + Benzoyl-CoA in the cytosol. Benzoate CoA ligase (EC 6.2.1.25), no gene assigned.
- H2O + NAD+ + 4-Hydroxybenzaldehyde → 4-Hydroxybenzoate + 2 H+ + NADH in the cytosol. VNDH 2 (EC 1.2.1.64), encoded by WP_055275095.1.
- 4-Hydroxybenzoate + ATP + CoA → AMP + Diphosphate + 4 hydroxybenoyl CoA in the cytosol. 4-hydroxybenzoate--coenzyme A ligase (EC 6.2.1.27), no gene assigned.
- 6 H+ + 4 hydroxybenoyl CoA + Ferredoxin (reduced form 4:2) → H2O + Benzoyl-CoA + Ferredoxin (oxidized form 4:2) in the cytosol. 4-hydroxybenzoylCoA reducatse, no gene assigned.